One subsystem of Gut microbiome atlas model msp_1107, a genome-scale metabolic model of [Bacteroides] sp. CAG:1060 (metagenomic species pangenome msp_1107): 12 reactions.
The model file names no subsystems; reactions are grouped by the subsystem or pathway that their identifiers have in BiGG, VMH, KEGG or MetaCyc, so a group may be only a fragment of its pathway.

reaction | equation | compartment | EC | gene rule | PMID
L-2-Aminoadipate:2-oxoglutarate aminotransferase | 2-Oxoglutarate + L-2-Aminoadipate ⇌ L-Glutamate + 2-Oxoadipate | cytosol | 2.6.1.39 | - | -
N6-(L-1,3-Dicarboxypropyl)-L-lysine:NADP+ oxidoreductase | H2O + NADP + Saccharopine ⇌ NADPH + L-Glutamate + H+ + 2-Aminoadipate 6-semialdehyde | cytosol | 1.5.1.10 | - | -
Acetyl-L,L-diaminopimelate aminotransferase | 2-Oxoglutarate + N-acetyl-LL-2,6-diaminopimelate ⇌ L-Glutamate + L-2-Acetamido-6-oxopimelate | cytosol | 2.6.1.- | - | -
Acetyl-CoA:L-2,3,4,5-tetrahydrodipicolinate N2-acetyltransferase | H2O + Acetyl-CoA + tetrahydrodipicolinate ⇌ CoA + L-2-Acetamido-6-oxopimelate | cytosol | 2.3.1.89 | - | -
N6-Acetyl-LL-2,6-diaminoheptanedioate amidohydrolase | H2O + N-acetyl-LL-2,6-diaminopimelate → Acetate + LL-2,6-Diaminopimelate | cytosol | 3.5.1.47 | - | -
N-Succinyl-LL-2,6-diaminoheptanedioate amidohydrolase | H2O + N-Succinyl-L-2,6-diaminopimelate ⇌ Succinate + LL-2,6-Diaminopimelate | cytosol | 3.5.1.18 | - | -
LL-2,6-Diaminoheptanedioate 2-epimerase | LL-2,6-Diaminopimelate ⇌ meso-2,6-Diaminopimelate | cytosol | 5.1.1.7 | - | -
UDP-N-acetylmuramoyl-L-alanyl-D-glutamate:meso-2,6- | ATP + meso-2,6-Diaminopimelate + UDP-N-acetylmuramoyl-L-alanyl-D-glutamate → ADP + Phosphate + H+ + UDP-N-acetylmuramoyl-L-alanyl-D-gamma-glutamyl-meso-2-6-diaminopimelate | cytosol | 6.3.2.13 | - | -
UDP-N-acetylmuramoyl-L-alanyl-D-glutamyl-meso-2,6- | ATP + Ala-Ala + UDP-N-acetylmuramoyl-L-alanyl-D-gamma-glutamyl-meso-2-6-diaminopimelate → ADP + Phosphate + H+ + UDP-N-acetylmuramoyl-L-alanyl-D-glutamyl-6-carboxy-L-lysyl-D-alanyl- D-alanine | cytosol | 6.3.2.10, 6.3.2.15 | - | -
Succinyl-CoA:2,3,4,5-tetrahydropyridine-2,6-dicarboxylate | CoA + N-Succinyl-L-2-amino-6-oxopimelate → H2O + Succinyl-CoA + tetrahydrodipicolinate | cytosol | 2.3.1.117 | - | -
2,3,4,5-Tetrahydrodipicolinate:NAD+ oxidoreductase | NAD + tetrahydrodipicolinate ⇌ NADH + H+ + Dihydrodipicolinate | cytosol | 1.3.1.26 | - | -
2,3,4,5-Tetrahydrodipicolinate:NADP+ oxidoreductase | NADP + tetrahydrodipicolinate ⇌ NADPH + H+ + Dihydrodipicolinate | cytosol | 1.3.1.26 | - | -

Subsystem: Lysine biosynthesis